De Novo Triacylglycerol Biosynthesis TG(i-20:0/i-17:0/18:0) (PW149596)

Organism: Mus musculus
Category: Metabolic
Propagated by homology from PW041415

Summary
A triglyceride (TG, triacylglycerol, TAG, or triacylglyceride) is an ester derived from glycerol and three fatty acids. Triglycerides are the main constituents of body fat in humans and other animals, as well as vegetable fat. They are also present in the blood to enable the bidirectional transference of adipose fat and blood glucose from the liver, and are a major component of human skin oils. (Wikipedia) De novo biosynthesis of triglycerides is also known as the phosphatidic acid pathway, and it is mainly associated with the liver and adipose tissue. All membrane-localized enzymes are coloured dark green in the image. First, dihydroxyacetone phosphate (or glycerone phosphate) from glycolysis is used by the cytosolic enzyme glycerol-3-phosphate dehydrogenase [NAD(+)] to synthesize sn-glycerol 3-phosphate. Second, the mitochondrial outer membrane enzyme glycerol-3-phosphate acyltransferase esterifies an acyl-group to the sn-1 position of sn-glycerol 3-phosphate to form 1-acyl-sn-glycerol 3-phosphate (lysophosphatidic acid or LPA). The next three steps are localized to the endoplasmic reticulum membrane. The enzyme 1-acyl-sn-glycerol-3-phosphate acyltransferase converts LPA into phosphatidic acid (1,2-diacyl-sn-glycerol 3-phosphate) by esterifying an acyl-group to the sn-2 position of the glycerol backbone. Next, magnesium-dependent phosphatidate phosphatase catalyzes the conversion of phosphatidic acid into diacylglycerol. Last, the enzyme diacylglycerol O-acyltransferase synthesizes triacylglycerol from diacylglycerol and a fatty acyl-CoA.

Reactions among these elements
1. Dihydroxyacetone phosphate + NADH => Glycerol 3-phosphate + NAD; catalyst: Glycerol-3-phosphate dehydrogenase [NAD(+)], cytoplasmic (Gpd1)
2. Isoeicosanoyl-CoA + Glycerol 3-phosphate => Coenzyme A + LysoPA(i-20:0/0:0); catalyst: Glycerol-3-phosphate acyltransferase (Gpam)
3. LysoPA(i-20:0/0:0) + Isoheptadecanoyl-CoA => Coenzyme A + PA(i-20:0/i-17:0); catalyst: 1-Acyl-sn-glycerol-3-phosphate acyltransferase (Agpat2)
4. PA(i-20:0/i-17:0) + Water => DG(i-20:0/i-17:0/0:0) + Phosphate; catalyst: Phosphatidate phosphatase (Lpin1)
5. DG(i-20:0/i-17:0/0:0) + Stearoyl-CoA => TG(i-20:0/i-17:0/18:0) + Coenzyme A; catalyst: Diacylglycerol O-acyltransferase

Proteins
Glycerol-3-phosphate dehydrogenase [NAD(+)], cytoplasmic (Gpd1, P13707)

Metabolites
Coenzyme A; DG(i-20:0/i-17:0/0:0); Dihydroxyacetone phosphate; Glycerol 3-phosphate; Hydrogen Ion; Isoeicosanoyl-CoA; Isoheptadecanoyl-CoA; LysoPA(i-20:0/0:0); NAD; NADH; PA(i-20:0/i-17:0); Phosphate; Stearoyl-CoA; TG(i-20:0/i-17:0/18:0); Water